Nicotinate and nicotinamide metabolism in Adlercreutzia equolifaciens DSM 19450
Subsystem of KBase model GCF_000478885.1, a genome-scale metabolic model of Adlercreutzia equolifaciens DSM 19450. It holds 10 reactions and 6 genes.
The model file names no subsystems; reactions are grouped by the subsystem or pathway that their identifiers have in BiGG, VMH, KEGG or MetaCyc, so a group may be only a fragment of its pathway.

1. N-Ribosylnicotinamide:orthophosphate ribosyltransferase, EC 2.4.2.1
   Phosphate + N-Ribosylnicotinamide ⇌ H+ + Nicotinamide + Ribose 1-phosphate  (cytosol)
   Genes: AEQU_RS05765

2. Nicotinamide amidohydrolase, EC 3.5.1.19, 3.5.1.4
   H2O + Nicotinamide → NH3 + Niacin  (cytosol)
   Genes: AEQU_RS07190

3. Nicotinate D-ribonucleoside:orthophosphate ribosyltransferase, EC 2.4.2.1
   Phosphate + Nicotinate D-ribonucleoside ⇌ H+ + Niacin + Ribose 1-phosphate  (cytosol)
   Genes: AEQU_RS05765

4. Nicotinate D-ribonucleotide:diphosphate phosphoribosyltransferase, EC 2.4.2.11
   PPi + Nicotinate ribonucleotide ⇌ PRPP + Niacin  (cytosol)
   Genes: AEQU_RS06920

5. Nicotinate-nucleotide:pyrophosphate phosphoribosyltransferase (carboxylating), EC 2.4.2.19
   H+ + PRPP + Quinolinate → CO2 + PPi + Nicotinate ribonucleotide  (cytosol)

6. ATP:nicotinamide-nucleotide adenylyltransferase, EC 2.7.7.1, 2.7.7.18
   ATP + Nicotinate ribonucleotide ⇌ PPi + Deamido-NAD  (cytosol)
   Genes: nadD

7. deamido-NAD+:ammonia ligase (AMP-forming), EC 6.3.1.5, 6.3.5.1
   ATP + NH3 + Deamido-NAD → NAD + PPi + AMP + 2 H+  (cytosol)
   Genes: nadE

8. ATP:NAD+ 2'-phosphotransferase, EC 2.7.1.23
   ATP + NAD ⇌ NADP + ADP + H+  (cytosol)
   Genes: AEQU_RS07355

9. L-aspartate:oxygen oxidoreductase, EC 1.4.3.16
   O2 + L-Aspartate → H2O2 + H+ + Iminoaspartate  (cytosol)

10. glycerone phosphate:iminosuccinate alkyltransferase (cyclizing), EC 2.5.1.72
   Glycerone-phosphate + Iminoaspartate → 2 H2O + Phosphate + Quinolinate  (cytosol)